The Consensus Genome-Scale Metabolic Model of Yeast (hongzhonglu/digital_cell_course): genome-scale metabolic model of Saccharomyces cerevisiae S288C
File BY4741_Stressed_1784042160_C50_BY57.xml in the GitHub repository hongzhonglu/digital_cell_course.

The model has 2891 reactions, 2336 metabolites and 813 genes. Metabolites by compartment: cytoplasm 787, extracellular 277, endoplasmic reticulum membrane 234, mitochondrion 223, lipid particle 144, mitochondrial membrane 107, endoplasmic reticulum 103, cell envelope 85, nucleus 79, Golgi membrane 78, vacuolar membrane 61, Golgi 59, peroxisome 54, vacuole 45.

Subsystems (reactions, genes):
- Glycerolipid metabolism: 318, 27
- Exchange reaction: 273, 0
- Transport [c, e]: 205, 90
- SLIME reaction: 188, 0
- Inositol phosphate metabolism: 144, 16
- Transport [c, m]: 107, 24
- Glycerophospholipid metabolism: 91, 18
- Sphingoglycolipid metabolism: 90, 4
- Transport [erm, lp]: 78, 0
- Purine metabolism: 73, 43
- Transport [c, erm]: 72, 3
- Pyrimidine metabolism: 59, 34
- Transport [ce, erm]: 52, 1
- Transport [c, n]: 49, 0
- Transport [er, g]: 40, 0
- Transport [erm, vm]: 40, 0
- Transport [c, v]: 39, 13
- Transport [c, lp]: 34, 0
- Transport [erm, gm]: 32, 1
- Transport [c, ce]: 30, 5
- Transport [erm, mm]: 30, 0
- Terpenoid backbone biosynthesis: 28, 10
- Transport [c, p]: 28, 1
- Glycolysis / gluconeogenesis: 26, 42
- Transport [c, er]: 26, 2
- Fatty acid ester pathway: 26, 25
- Glycine, serine and threonine metabolism: 25, 21
- Steroid biosynthesis: 24, 17
- Arginine and proline metabolism: 24, 14
- tRNA metabolism: 24, 24
- Valine, leucine and isoleucine metabolism: 23, 12
- Cysteine and methionine metabolism: 21, 22
- Phenylalanine, tyrosine and tryptophan biosynthesis: 21, 14
- Nicotinate and nicotinamide metabolism: 20, 20
- Fatty acid biosynthesis: 20, 10
- Biosynthesis of unsaturated fatty acids: 19, 4
- Tryptophan metabolism: 17, 13
- Pyruvate metabolism: 17, 19
- Sphingolipid metabolism: 17, 8
- Citrate cycle (TCA cycle): 17, 23
- Pentose phosphate pathway: 15, 20
- Thiamine metabolism: 15, 10
- Sulfur metabolism: 14, 12
- Transport [c, mm]: 14, 0
- Alanine, aspartate and glutamate metabolism: 13, 15
- Porphyrin and chlorophyll metabolism: 13, 20
- Alternate carbon metabolism: 13, 7
- Transport [c, g]: 13, 2
- Transport [c, vm]: 13, 0
- Riboflavin metabolism: 12, 13
- Complex alcohol metabolism: 12, 13
- N-glycan biosynthesis: 12, 21
- Oxidative phosphorylation: 12, 55
- Glutathione metabolism: 12, 21
- Dipeptidases: 12, 3
- Histidine metabolism: 11, 8
- Starch and sucrose metabolism: 10, 23
- Folate biosynthesis: 10, 9
- Tyrosine metabolism: 10, 7
- Pantothenate and coa biosynthesis: 9, 10
- Growth: 9, 0
- Lysine metabolism: 8, 13
- Vitamin b6 metabolism: 8, 3
- Fructose and mannose metabolism: 8, 9
- Fatty acid degradation: 8, 2
- Arginine biosynthesis: 8, 7
- Transport [erm, n]: 8, 0
- Transport [vm, gm]: 8, 0
- Transport [vm, ce]: 8, 0
- Amino sugar and nucleotide sugar metabolism: 7, 8
- Butanoate metabolism: 6, 5
- Phenylalanine metabolism: 6, 10
- Glyoxylate and dicarboxylate metabolism: 6, 2
- Arachidonic acid metabolism: 6, 1
- Transport [c, gm]: 6, 0
- Pentose and glucuronate interconversions: 5, 1
- C5-branched dibasic acid metabolism: 5, 4
- Galactose metabolism: 5, 2
- Nitrogen metabolism: 5, 1
- Transport [erm, er]: 5, 1
- Transport [p, m]: 5, 0
- Ubiquinone and other terpenoid-quinone biosynthesis: 4, 1
- One carbon pool by folate: 4, 3
- Beta-alanine metabolism: 4, 3
- Transport [m, mm]: 4, 2
- Biotin metabolism: 3, 2
- Glycosylphosphatidylinositol (gpi)-anchor biosynthesis: 3, 4
- Transport[c, e]: 3, 1
- Propanoate metabolism: 2, 1
- Superoxide metabolism: 2, 2
- Ascorbate and aldarate metabolism: 2, 1
- Lipoic acid metabolism: 2, 1
- Taurine and hypotaurine metabolism: 2, 0
- Transport [m, v]: 1, 2
- Other: 1, 1
- Threonylcarbamoyladenosine metabolism: 1, 1
- Insect hormone biosynthesis: 1, 1

Biomass reaction biomass pseudoreaction: 55.3 ATP + 55.3 H2O + lipid + protein + carbohydrate + RNA + DNA + cofactor + ion => 55.3 ADP + biomass + 55.3 H+ + 55.3 phosphate